Exchange and demand reactions in Gemella morbillorum
Subsystem of 29391.22 (emmamglass/PATHGENN), a genome-scale metabolic model of Gemella morbillorum. It holds 51 reactions.

Boundary reactions, cytosol, leaves the system: Biomass.

Boundary reactions, extracellular, both ways: Sulfate; Trithionate; L-Cysteine; L-Proline; Thiamin; Na+; PAN; L-Histidine; Nicotinamide; L-Phenylalanine; Deoxycytidine; Pyridoxol; K+; BIOT; L-Valine; Co2+; L-Tryptophan; Nitrite; Adenosine; L-Methionine; L-Glutamate; Cl-; Inosine; Mg; Folate; Ca2+; Riboflavin; Nitrate; Fe2+; Thyminose; Phosphate; L-Tyrosine; L-Leucine; Citrulline; Mn2+; H+; H2O; D-mannose-6-phosphate; Menaquinol 8; L-Alanine; L-Arginine; L-Asparagine; L-Aspartate; L-Glutamine; Glycine; L-Isoleucine; L-Lysine; L-Serine; L-Threonine; D-Glucose.